# Fatty acid metabolism - Profundibacter amoris
KEGG pathway pamo01212
Organism: Profundibacter amoris (Prokaryotes > Bacteria > Alphaproteobacteria > Profundibacter)
Derived from the reference map by orthology, which does not show that the pathway is active here.
Only part of this genome's gene assignments is listed here.
Class: Pathway map

Fatty acid biosynthesis, elongation (module M00083, complete in this genome):
Step 1: Acetyl-[acyl-carrier protein] + Malonyl-[acyl-carrier protein] => Acetoacetyl-[acp]. Acetyl-[acyl-carrier protein] + Malonyl-[acyl-carrier protein] <=> Acetoacetyl-[acp] + CO2 + Acyl-carrier protein (R04355, EC 2.3.1.179, 2.3.1.41). Catalysed by 3-oxoacyl-[acyl-carrier-protein] synthase I: BAR1_03285; 3-oxoacyl-[acyl-carrier-protein] synthase II: fabF (BAR1_06360).
Step 2: Acetoacetyl-[acp] => (3R)-3-Hydroxybutanoyl-[acyl-carrier protein]. (3R)-3-Hydroxybutanoyl-[acyl-carrier protein] + NADP+ <=> Acetoacetyl-[acp] + NADPH + H+ (R04533, EC 1.1.1.100). Catalysed by 3-oxoacyl-[acyl-carrier protein] reductase: fabG (BAR1_06335).
Step 3: (3R)-3-Hydroxybutanoyl-[acyl-carrier protein] => But-2-enoyl-[acyl-carrier protein]. (3R)-3-Hydroxybutanoyl-[acyl-carrier protein] <=> But-2-enoyl-[acyl-carrier protein] + H2O (R04428, EC 4.2.1.59). Catalysed by 3-hydroxyacyl-[acyl-carrier protein] dehydratase / trans-2-decenoyl-[acyl-carrier protein] isomerase: BAR1_03290; 3-hydroxyacyl-[acyl-carrier-protein] dehydratase: fabZ (BAR1_08795).
Step 4: But-2-enoyl-[acyl-carrier protein] => Butyryl-[acp]. Butyryl-[acp] + NAD+ <=> But-2-enoyl-[acyl-carrier protein] + NADH + H+ (R04429, EC 1.3.1.9). Catalysed by enoyl-[acyl-carrier protein] reductase I: BAR1_03280, fabI (BAR1_09835). Alternatively: Butyryl-[acp] + NADP+ <=> But-2-enoyl-[acyl-carrier protein] + NADPH + H+ (R04430, EC 1.3.1.10). Catalysed by enoyl-[acyl-carrier protein] reductase I: BAR1_03280, fabI.
Step 5: Butyryl-[acp] + Malonyl-[acyl-carrier protein] => 3-Oxohexanoyl-[acp]. Butyryl-[acp] + Malonyl-[acyl-carrier protein] <=> 3-Oxohexanoyl-[acp] + CO2 + Acyl-carrier protein (R04952, EC 2.3.1.179, 2.3.1.41). Catalysed by 3-oxoacyl-[acyl-carrier-protein] synthase I: BAR1_03285; 3-oxoacyl-[acyl-carrier-protein] synthase II: fabF.
Step 6: 3-Oxohexanoyl-[acp] => (3R)-3-Hydroxyhexanoyl-[acyl-carrier protein]. (3R)-3-Hydroxyhexanoyl-[acyl-carrier protein] + NADP+ <=> 3-Oxohexanoyl-[acp] + NADPH + H+ (R04953, EC 1.1.1.100). Catalysed by 3-oxoacyl-[acyl-carrier protein] reductase: fabG.
Step 7: (3R)-3-Hydroxyhexanoyl-[acyl-carrier protein] => trans-Hex-2-enoyl-[acp]. (3R)-3-Hydroxyhexanoyl-[acyl-carrier protein] <=> trans-Hex-2-enoyl-[acp] + H2O (R04954, EC 4.2.1.59). Catalysed by 3-hydroxyacyl-[acyl-carrier protein] dehydratase / trans-2-decenoyl-[acyl-carrier protein] isomerase: BAR1_03290; 3-hydroxyacyl-[acyl-carrier-protein] dehydratase: fabZ.
Step 8: trans-Hex-2-enoyl-[acp] => Hexanoyl-[acp]. Hexanoyl-[acp] + NAD+ <=> trans-Hex-2-enoyl-[acp] + NADH + H+ (R04955, EC 1.3.1.9). Catalysed by enoyl-[acyl-carrier protein] reductase I: BAR1_03280, fabI. Alternatively: Hexanoyl-[acp] + NADP+ <=> trans-Hex-2-enoyl-[acp] + NADPH + H+ (R04956, EC 1.3.1.10). Catalysed by enoyl-[acyl-carrier protein] reductase I: BAR1_03280, fabI.
Step 9: Hexanoyl-[acp] + Malonyl-[acyl-carrier protein] => 3-Oxooctanoyl-[acp]. Hexanoyl-[acp] + Malonyl-[acyl-carrier protein] <=> 3-Oxooctanoyl-[acp] + CO2 + Acyl-carrier protein (R04957, EC 2.3.1.179, 2.3.1.41). Catalysed by 3-oxoacyl-[acyl-carrier-protein] synthase I: BAR1_03285; 3-oxoacyl-[acyl-carrier-protein] synthase II: fabF.
Step 10: 3-Oxooctanoyl-[acp] => (3R)-3-Hydroxyoctanoyl-[acyl-carrier protein]. (3R)-3-Hydroxyoctanoyl-[acyl-carrier protein] + NADP+ <=> 3-Oxooctanoyl-[acp] + NADPH + H+ (R04536, EC 1.1.1.100). Catalysed by 3-oxoacyl-[acyl-carrier protein] reductase: fabG.
Step 11: (3R)-3-Hydroxyoctanoyl-[acyl-carrier protein] => trans-Oct-2-enoyl-[acp]. (3R)-3-Hydroxyoctanoyl-[acyl-carrier protein] <=> trans-Oct-2-enoyl-[acp] + H2O (R04537, EC 4.2.1.59). Catalysed by 3-hydroxyacyl-[acyl-carrier protein] dehydratase / trans-2-decenoyl-[acyl-carrier protein] isomerase: BAR1_03290; 3-hydroxyacyl-[acyl-carrier-protein] dehydratase: fabZ.
Step 12: trans-Oct-2-enoyl-[acp] => Octanoyl-[acp]. Octanoyl-[acp] + NAD+ <=> trans-Oct-2-enoyl-[acp] + NADH + H+ (R04958, EC 1.3.1.9). Catalysed by enoyl-[acyl-carrier protein] reductase I: BAR1_03280, fabI. Alternatively: Octanoyl-[acp] + NADP+ <=> trans-Oct-2-enoyl-[acp] + NADPH + H+ (R04959, EC 1.3.1.10). Catalysed by enoyl-[acyl-carrier protein] reductase I: BAR1_03280, fabI.
Step 13: Octanoyl-[acp] + Malonyl-[acyl-carrier protein] => 3-Oxodecanoyl-[acp]. Octanoyl-[acp] + Malonyl-[acyl-carrier protein] <=> 3-Oxodecanoyl-[acp] + CO2 + Acyl-carrier protein (R04960, EC 2.3.1.179, 2.3.1.41). Catalysed by 3-oxoacyl-[acyl-carrier-protein] synthase I: BAR1_03285; 3-oxoacyl-[acyl-carrier-protein] synthase II: fabF.
Step 14: 3-Oxodecanoyl-[acp] => (3R)-3-Hydroxydecanoyl-[acyl-carrier protein]. (3R)-3-Hydroxydecanoyl-[acyl-carrier protein] + NADP+ <=> 3-Oxodecanoyl-[acp] + NADPH (R04534, EC 1.1.1.100). Catalysed by 3-oxoacyl-[acyl-carrier protein] reductase: fabG.
Step 15: (3R)-3-Hydroxydecanoyl-[acyl-carrier protein] => trans-Dec-2-enoyl-[acp]. (3R)-3-Hydroxydecanoyl-[acyl-carrier protein] <=> trans-Dec-2-enoyl-[acp] + H2O (R04535, EC 4.2.1.59). Catalysed by 3-hydroxyacyl-[acyl-carrier protein] dehydratase / trans-2-decenoyl-[acyl-carrier protein] isomerase: BAR1_03290; 3-hydroxyacyl-[acyl-carrier-protein] dehydratase: fabZ.
Step 16: trans-Dec-2-enoyl-[acp] => Decanoyl-[acp]. Decanoyl-[acp] + NAD+ <=> trans-Dec-2-enoyl-[acp] + NADH + H+ (R04961, EC 1.3.1.9). Catalysed by enoyl-[acyl-carrier protein] reductase I: BAR1_03280, fabI. Alternatively: Decanoyl-[acp] + NADP+ <=> trans-Dec-2-enoyl-[acp] + NADPH + H+ (R04962, EC 1.3.1.10). Catalysed by enoyl-[acyl-carrier protein] reductase I: BAR1_03280, fabI.
Step 17: Decanoyl-[acp] + Malonyl-[acyl-carrier protein] => 3-Oxododecanoyl-[acp]. Decanoyl-[acp] + Malonyl-[acyl-carrier protein] <=> 3-Oxododecanoyl-[acp] + CO2 + Acyl-carrier protein (R04963, EC 2.3.1.179, 2.3.1.41). Catalysed by 3-oxoacyl-[acyl-carrier-protein] synthase I: BAR1_03285; 3-oxoacyl-[acyl-carrier-protein] synthase II: fabF.
Step 18: 3-Oxododecanoyl-[acp] => (3R)-3-Hydroxydodecanoyl-[acyl-carrier protein]. (3R)-3-Hydroxydodecanoyl-[acyl-carrier protein] + NADP+ <=> 3-Oxododecanoyl-[acp] + NADPH + H+ (R04964, EC 1.1.1.100). Catalysed by 3-oxoacyl-[acyl-carrier protein] reductase: fabG.
Step 19: (3R)-3-Hydroxydodecanoyl-[acyl-carrier protein] => trans-Dodec-2-enoyl-[acp]. (3R)-3-Hydroxydodecanoyl-[acyl-carrier protein] <=> trans-Dodec-2-enoyl-[acp] + H2O (R04965, EC 4.2.1.59). Catalysed by 3-hydroxyacyl-[acyl-carrier protein] dehydratase / trans-2-decenoyl-[acyl-carrier protein] isomerase: BAR1_03290; 3-hydroxyacyl-[acyl-carrier-protein] dehydratase: fabZ.
Step 20: trans-Dodec-2-enoyl-[acp] => Dodecanoyl-[acyl-carrier protein]. Dodecanoyl-[acyl-carrier protein] + NAD+ <=> trans-Dodec-2-enoyl-[acp] + NADH + H+ (R04724, EC 1.3.1.9). Catalysed by enoyl-[acyl-carrier protein] reductase I: BAR1_03280, fabI. Alternatively: Dodecanoyl-[acyl-carrier protein] + NADP+ <=> trans-Dodec-2-enoyl-[acp] + NADPH + H+ (R04725, EC 1.3.1.10). Catalysed by enoyl-[acyl-carrier protein] reductase I: BAR1_03280, fabI.
Step 21: Dodecanoyl-[acyl-carrier protein] + Malonyl-[acyl-carrier protein] => 3-Oxotetradecanoyl-[acp]. Dodecanoyl-[acyl-carrier protein] + Malonyl-[acyl-carrier protein] <=> 3-Oxotetradecanoyl-[acp] + CO2 + Acyl-carrier protein (R04726, EC 2.3.1.179, 2.3.1.41). Catalysed by 3-oxoacyl-[acyl-carrier-protein] synthase I: BAR1_03285; 3-oxoacyl-[acyl-carrier-protein] synthase II: fabF.
Step 22: 3-Oxotetradecanoyl-[acp] => (3R)-3-Hydroxytetradecanoyl-[acyl-carrier protein]. (3R)-3-Hydroxytetradecanoyl-[acyl-carrier protein] + NADP+ <=> 3-Oxotetradecanoyl-[acp] + NADPH + H+ (R04566, EC 1.1.1.100). Catalysed by 3-oxoacyl-[acyl-carrier protein] reductase: fabG.
Step 23: (3R)-3-Hydroxytetradecanoyl-[acyl-carrier protein] => trans-Tetradec-2-enoyl-[acp]. (3R)-3-Hydroxytetradecanoyl-[acyl-carrier protein] <=> trans-Tetradec-2-enoyl-[acp] + H2O (R04568, EC 4.2.1.59). Catalysed by 3-hydroxyacyl-[acyl-carrier protein] dehydratase / trans-2-decenoyl-[acyl-carrier protein] isomerase: BAR1_03290; 3-hydroxyacyl-[acyl-carrier-protein] dehydratase: fabZ.
Step 24: trans-Tetradec-2-enoyl-[acp] => Tetradecanoyl-[acp]. Tetradecanoyl-[acp] + NAD+ <=> trans-Tetradec-2-enoyl-[acp] + NADH + H+ (R04966, EC 1.3.1.9). Catalysed by enoyl-[acyl-carrier protein] reductase I: BAR1_03280, fabI. Alternatively: Tetradecanoyl-[acp] + NADP+ <=> trans-Tetradec-2-enoyl-[acp] + NADPH + H+ (R04967, EC 1.3.1.10). Catalysed by enoyl-[acyl-carrier protein] reductase I: BAR1_03280, fabI.
Step 25: Tetradecanoyl-[acp] + Malonyl-[acyl-carrier protein] => 3-Oxohexadecanoyl-[acp]. Tetradecanoyl-[acp] + Malonyl-[acyl-carrier protein] <=> 3-Oxohexadecanoyl-[acp] + CO2 + Acyl-carrier protein (R04968, EC 2.3.1.179, 2.3.1.41). Catalysed by 3-oxoacyl-[acyl-carrier-protein] synthase I: BAR1_03285; 3-oxoacyl-[acyl-carrier-protein] synthase II: fabF.
Step 26: 3-Oxohexadecanoyl-[acp] => (3R)-3-Hydroxypalmitoyl-[acyl-carrier protein]. (3R)-3-Hydroxypalmitoyl-[acyl-carrier protein] + NADP+ <=> 3-Oxohexadecanoyl-[acp] + NADPH + H+ (R04543, EC 1.1.1.100). Catalysed by 3-oxoacyl-[acyl-carrier protein] reductase: fabG.
Step 27: (3R)-3-Hydroxypalmitoyl-[acyl-carrier protein] => trans-Hexadec-2-enoyl-[acp]. (3R)-3-Hydroxypalmitoyl-[acyl-carrier protein] <=> trans-Hexadec-2-enoyl-[acp] + H2O (R04544, EC 4.2.1.59). Catalysed by 3-hydroxyacyl-[acyl-carrier protein] dehydratase / trans-2-decenoyl-[acyl-carrier protein] isomerase: BAR1_03290; 3-hydroxyacyl-[acyl-carrier-protein] dehydratase: fabZ.
Step 28: trans-Hexadec-2-enoyl-[acp] => Hexadecanoyl-[acp]. Hexadecanoyl-[acp] + NAD+ <=> trans-Hexadec-2-enoyl-[acp] + NADH + H+ (R04969, EC 1.3.1.9). Catalysed by enoyl-[acyl-carrier protein] reductase I: BAR1_03280, fabI. Alternatively: Hexadecanoyl-[acp] + NADP+ <=> trans-Hexadec-2-enoyl-[acp] + NADPH + H+ (R04970, EC 1.3.1.10). Catalysed by enoyl-[acyl-carrier protein] reductase I: BAR1_03280, fabI.

Fatty acid biosynthesis, initiation (module M00082, complete in this genome):
Step 1: Acetyl-CoA => Malonyl-CoA. ATP + Acetyl-CoA + HCO3- <=> ADP + Orthophosphate + Malonyl-CoA (R00742, EC 6.4.1.2). Catalysed by acetyl-CoA carboxylase, biotin carboxylase subunit: accC (BAR1_04230); acetyl-CoA carboxylase carboxyl transferase subunit alpha: BAR1_02095; acetyl-CoA carboxylase carboxyl transferase subunit beta: BAR1_16650; acetyl-CoA carboxylase biotin carboxyl carrier protein: accB (BAR1_04235).
Step 2: Malonyl-CoA => Malonyl-[acyl-carrier protein]. Malonyl-CoA + Acyl-carrier protein <=> CoA + Malonyl-[acyl-carrier protein] (R01626, EC 2.3.1.39). Catalysed by [acyl-carrier-protein] S-malonyltransferase: fabD (BAR1_06330), BAR1_08935.
Step 3: From the substrate of step 1: Acetyl-CoA => Acetyl-[acyl-carrier protein]. Reaction R01624.
Step 4: Acetyl-[acyl-carrier protein] + Malonyl-[acyl-carrier protein] => Acetoacetyl-[acp]. Reaction R04355 (BAR1_03285, fabF), as in step 1 of module M00083.
Alternative to steps 3-4: Acetyl-CoA + Malonyl-[acyl-carrier protein] => Acetoacetyl-[acp]. Acetyl-CoA + Malonyl-[acyl-carrier protein] <=> Acetoacetyl-[acp] + CoA + CO2 (R10707, EC 2.3.1.180). Catalysed by 3-oxoacyl-[acyl-carrier-protein] synthase III: BAR1_09555.

beta-Oxidation (module M00087, partly present):
Step 1: Palmitoyl-CoA => trans-Hexadec-2-enoyl-CoA. Palmitoyl-CoA + FAD <=> trans-Hexadec-2-enoyl-CoA + FADH2 (R01279, EC 1.3.8.7). Catalysed by acyl-CoA dehydrogenase: BAR1_01815.
Step 2: trans-Hexadec-2-enoyl-CoA <=> (S)-3-Hydroxyhexadecanoyl-CoA. (S)-3-Hydroxyhexadecanoyl-CoA <=> trans-Hexadec-2-enoyl-CoA + H2O (R04738, EC 4.2.1.17). Catalysed by 3-hydroxyacyl-CoA dehydrogenase / enoyl-CoA hydratase / 3-hydroxybutyryl-CoA epimerase: BAR1_12730.
Step 3: (S)-3-Hydroxyhexadecanoyl-CoA <=> 3-Oxopalmitoyl-CoA. (S)-3-Hydroxyhexadecanoyl-CoA + NAD+ <=> 3-Oxopalmitoyl-CoA + NADH + H+ (R04737, EC 1.1.1.35). Catalysed by 3-hydroxyacyl-CoA dehydrogenase / enoyl-CoA hydratase / 3-hydroxybutyryl-CoA epimerase: BAR1_12730; 3-hydroxyacyl-CoA dehydrogenase: BAR1_08960.
Step 4: 3-Oxopalmitoyl-CoA <=> Tetradecanoyl-CoA + Acetyl-CoA. Reaction R03991.
Step 5: Tetradecanoyl-CoA => trans-Tetradec-2-enoyl-CoA. Tetradecanoyl-CoA + FAD <=> trans-Tetradec-2-enoyl-CoA + FADH2 (R03990, EC 1.3.8.7). Catalysed by acyl-CoA dehydrogenase: BAR1_01815.
Step 6: trans-Tetradec-2-enoyl-CoA <=> (S)-3-Hydroxytetradecanoyl-CoA. (S)-3-Hydroxytetradecanoyl-CoA <=> trans-Tetradec-2-enoyl-CoA + H2O (R04740, EC 4.2.1.17). Catalysed by 3-hydroxyacyl-CoA dehydrogenase / enoyl-CoA hydratase / 3-hydroxybutyryl-CoA epimerase: BAR1_12730.
Step 7: (S)-3-Hydroxytetradecanoyl-CoA <=> 3-Oxotetradecanoyl-CoA. (S)-3-Hydroxytetradecanoyl-CoA + NAD+ <=> 3-Oxotetradecanoyl-CoA + NADH (R04739, EC 1.1.1.35). Catalysed by 3-hydroxyacyl-CoA dehydrogenase / enoyl-CoA hydratase / 3-hydroxybutyryl-CoA epimerase: BAR1_12730; 3-hydroxyacyl-CoA dehydrogenase: BAR1_08960.
Step 8: 3-Oxotetradecanoyl-CoA <=> Lauroyl-CoA + Acetyl-CoA. Reaction R03858.
Step 9: Lauroyl-CoA => 2-trans-Dodecenoyl-CoA. Lauroyl-CoA + FAD <=> 2-trans-Dodecenoyl-CoA + FADH2 (R03857, EC 1.3.8.7). Catalysed by acyl-CoA dehydrogenase: BAR1_01815.
Step 10: 2-trans-Dodecenoyl-CoA <=> (S)-3-Hydroxydodecanoyl-CoA. (S)-3-Hydroxydodecanoyl-CoA <=> 2-trans-Dodecenoyl-CoA + H2O (R04170, EC 4.2.1.17). Catalysed by 3-hydroxyacyl-CoA dehydrogenase / enoyl-CoA hydratase / 3-hydroxybutyryl-CoA epimerase: BAR1_12730.
Step 11: (S)-3-Hydroxydodecanoyl-CoA <=> 3-Oxododecanoyl-CoA. (S)-3-Hydroxydodecanoyl-CoA + NAD+ <=> 3-Oxododecanoyl-CoA + NADH + H+ (R04741, EC 1.1.1.35). Catalysed by 3-hydroxyacyl-CoA dehydrogenase / enoyl-CoA hydratase / 3-hydroxybutyryl-CoA epimerase: BAR1_12730; 3-hydroxyacyl-CoA dehydrogenase: BAR1_08960.
Step 12: 3-Oxododecanoyl-CoA <=> Decanoyl-CoA + Acetyl-CoA. Reaction R04742.
Step 13: Decanoyl-CoA => trans-Dec-2-enoyl-CoA. Decanoyl-CoA + FAD <=> trans-Dec-2-enoyl-CoA + FADH2 (R04754, EC 1.3.8.7). Catalysed by acyl-CoA dehydrogenase: BAR1_01815.
Step 14: trans-Dec-2-enoyl-CoA <=> (S)-Hydroxydecanoyl-CoA. (S)-Hydroxydecanoyl-CoA <=> trans-Dec-2-enoyl-CoA + H2O (R04744, EC 4.2.1.17). Catalysed by 3-hydroxyacyl-CoA dehydrogenase / enoyl-CoA hydratase / 3-hydroxybutyryl-CoA epimerase: BAR1_12730.
Step 15: (S)-Hydroxydecanoyl-CoA <=> 3-Oxodecanoyl-CoA. (S)-Hydroxydecanoyl-CoA + NAD+ <=> 3-Oxodecanoyl-CoA + NADH + H+ (R04743, EC 1.1.1.35). Catalysed by 3-hydroxyacyl-CoA dehydrogenase: BAR1_08960.
Step 16: 3-Oxodecanoyl-CoA <=> Octanoyl-CoA + Acetyl-CoA. Reaction R03778.
Step 17: Octanoyl-CoA => trans-Oct-2-enoyl-CoA. Octanoyl-CoA + FAD <=> trans-Oct-2-enoyl-CoA + FADH2 (R03777, EC 1.3.8.7). Catalysed by acyl-CoA dehydrogenase: BAR1_01815.
Step 18: trans-Oct-2-enoyl-CoA <=> (S)-3-Hydroxyoctanoyl-CoA. (S)-3-Hydroxyoctanoyl-CoA <=> trans-Oct-2-enoyl-CoA + H2O (R04746, EC 4.2.1.17). Catalysed by 3-hydroxyacyl-CoA dehydrogenase / enoyl-CoA hydratase / 3-hydroxybutyryl-CoA epimerase: BAR1_12730.
Step 19: (S)-3-Hydroxyoctanoyl-CoA <=> 3-Oxooctanoyl-CoA. (S)-3-Hydroxyoctanoyl-CoA + NAD+ <=> 3-Oxooctanoyl-CoA + NADH + H+ (R04745, EC 1.1.1.35). Catalysed by 3-hydroxyacyl-CoA dehydrogenase / enoyl-CoA hydratase / 3-hydroxybutyryl-CoA epimerase: BAR1_12730; 3-hydroxyacyl-CoA dehydrogenase: BAR1_08960.
Step 20: 3-Oxooctanoyl-CoA <=> Hexanoyl-CoA + Acetyl-CoA. Reaction R04747.
Step 21: Hexanoyl-CoA => trans-Hex-2-enoyl-CoA. Hexanoyl-CoA + FAD <=> trans-Hex-2-enoyl-CoA + FADH2 (R04751, EC 1.3.8.7). Catalysed by acyl-CoA dehydrogenase: BAR1_01815.
Step 22: trans-Hex-2-enoyl-CoA <=> (S)-Hydroxyhexanoyl-CoA. (S)-Hydroxyhexanoyl-CoA <=> trans-Hex-2-enoyl-CoA + H2O (R04749, EC 4.2.1.17). Catalysed by 3-hydroxyacyl-CoA dehydrogenase / enoyl-CoA hydratase / 3-hydroxybutyryl-CoA epimerase: BAR1_12730.
Step 23: (S)-Hydroxyhexanoyl-CoA <=> 3-Oxohexanoyl-CoA. (S)-Hydroxyhexanoyl-CoA + NAD+ <=> 3-Oxohexanoyl-CoA + NADH + H+ (R04748, EC 1.1.1.35). Catalysed by 3-hydroxyacyl-CoA dehydrogenase / enoyl-CoA hydratase / 3-hydroxybutyryl-CoA epimerase: BAR1_12730; 3-hydroxyacyl-CoA dehydrogenase: BAR1_08960.
Step 24: 3-Oxohexanoyl-CoA <=> Butanoyl-CoA + Acetyl-CoA. Acetyl-CoA + Butanoyl-CoA <=> CoA + 3-Oxohexanoyl-CoA (R01177, EC 2.3.1.9). Catalysed by acetyl-CoA C-acetyltransferase: BAR1_00105, BAR1_01995, BAR1_12720, BAR1_14690.
Step 25: Butanoyl-CoA <=> Crotonoyl-CoA. Butanoyl-CoA + FAD <=> FADH2 + Crotonoyl-CoA (R01175, EC 1.3.8.7). Catalysed by acyl-CoA dehydrogenase: BAR1_01815.
Step 26: Crotonoyl-CoA <=> (S)-3-Hydroxybutanoyl-CoA. (S)-3-Hydroxybutanoyl-CoA <=> Crotonoyl-CoA + H2O (R03026, EC 4.2.1.17). Catalysed by 3-hydroxyacyl-CoA dehydrogenase / enoyl-CoA hydratase / 3-hydroxybutyryl-CoA epimerase: BAR1_12730.
Step 27: (S)-3-Hydroxybutanoyl-CoA <=> Acetoacetyl-CoA. (S)-3-Hydroxybutanoyl-CoA + NAD+ <=> Acetoacetyl-CoA + NADH + H+ (R01975, EC 1.1.1.35). Catalysed by 3-hydroxyacyl-CoA dehydrogenase / enoyl-CoA hydratase / 3-hydroxybutyryl-CoA epimerase: BAR1_12730; 3-hydroxyacyl-CoA dehydrogenase: BAR1_08960.
Step 28: Acetoacetyl-CoA <=> Acetyl-CoA. 2 Acetyl-CoA <=> CoA + Acetoacetyl-CoA (R00238, EC 2.3.1.9). Catalysed by acetyl-CoA C-acetyltransferase: BAR1_00105, BAR1_01995, BAR1_12720, BAR1_14690.

Further reactions:
Hexadecanoic acid => Palmitoyl-CoA. ATP + Hexadecanoic acid + CoA <=> AMP + Palmitoyl-CoA + Diphosphate (R01280, EC 6.2.1.3). Catalysed by long-chain-fatty-acid---CoA ligase: BAR1_02335.
Hexadecanoyl-[acp] => 3-Oxostearoyl-[acp]. Hexadecanoyl-[acp] + Malonyl-[acyl-carrier protein] <=> 3-Oxostearoyl-[acp] + Acyl-carrier protein + CO2 (R07762, EC 2.3.1.179, 2.3.1.41). Catalysed by 3-oxoacyl-[acyl-carrier-protein] synthase I: BAR1_03285; 3-oxoacyl-[acyl-carrier-protein] synthase II: fabF.
3-Oxostearoyl-[acp] => (3R)-3-Hydroxyoctadecanoyl-[acyl-carrier protein]. 3-Oxostearoyl-[acp] + NADPH + H+ <=> (3R)-3-Hydroxyoctadecanoyl-[acyl-carrier protein] + NADP+ (R07763, EC 1.1.1.100). Catalysed by 3-oxoacyl-[acyl-carrier protein] reductase: fabG.
(3R)-3-Hydroxyoctadecanoyl-[acyl-carrier protein] => (2E)-Octadecenoyl-[acp]. (3R)-3-Hydroxyoctadecanoyl-[acyl-carrier protein] <=> (2E)-Octadecenoyl-[acp] + H2O (R07764, EC 2.3.1.-, 4.2.1.-). Catalysed by 3-hydroxyacyl-[acyl-carrier-protein] dehydratase: fabZ.
(2E)-Octadecenoyl-[acp] => Octadecanoyl-[acyl-carrier protein]. (2E)-Octadecenoyl-[acp] + NADH + H+ <=> Octadecanoyl-[acyl-carrier protein] + NAD+ (R07765, EC 1.3.1.9). Catalysed by enoyl-[acyl-carrier protein] reductase I: BAR1_03280, fabI.

Modules complete in this genome:
beta-Oxidation, acyl-CoA synthesis (M00086)
Fatty acid biosynthesis, initiation (M00082)
Fatty acid biosynthesis, elongation (M00083)
